Pathway: Biosynthesis of secondary metabolites - Abrus precatorius (Indian licorice) (part 4 of 6)
KEGG pathway aprc01110
Organism: Abrus precatorius (Indian licorice) (Eukaryotes > Plants > Eudicots > Pea family)
Derived from the reference map by orthology, which does not show that the pathway is active here.

Further reactions:
  Mandelonitrile <=> Hydrogen cyanide. Mandelonitrile <=> Hydrogen cyanide + Benzaldehyde (R01767, EC 4.1.2.10). Catalysed by (R)-mandelonitrile lyase: 113857241.
  L-Cysteine + Hydrogen cyanide <=> 3-Cyano-L-alanine. L-Cysteine + Hydrogen cyanide <=> Hydrogen sulfide + 3-Cyano-L-alanine (R03524, EC 4.4.1.9). Catalysed by L-3-cyanoalanine synthase/ cysteine synthase: 113860583.
  3-Cyano-L-alanine <=> L-Aspartate. 3-Cyano-L-alanine + 2 H2O <=> L-Aspartate + Ammonia (R00486, EC 3.5.5.4). Catalysed by beta-cyano-L-alanine hydratase/nitrilase: 113858884.
  L-Aspartate <=> Oxaloacetate. L-Aspartate + 2-Oxoglutarate <=> Oxaloacetate + L-Glutamate (R00355, EC 2.6.1.1). Catalysed by aspartate aminotransferase, chloroplastic: 113845856; aspartate aminotransferase, cytoplasmic: 113864525; aspartate aminotransferase, mitochondrial: 113850968, 113857951.
  Oxaloacetate <=> Phosphoenolpyruvate. ATP + Oxaloacetate <=> ADP + Phosphoenolpyruvate + CO2 (R00341, EC 4.1.1.49). Catalysed by phosphoenolpyruvate carboxykinase (ATP): 113859532, 113864658, 113869009.
  Pyruvate <=> Phosphoenolpyruvate. ATP + Pyruvate <=> ADP + Phosphoenolpyruvate (R00200, EC 2.7.1.40). Catalysed by pyruvate kinase: 113858201, 113862758, 113866998, 113867320, 113867545, 113869884, 113870739, 113871169, 113871283, 113872471, 113872564, 113872596.
  Pyruvate <=> Acetyl-CoA. Pyruvate + CoA + NAD+ <=> Acetyl-CoA + CO2 + NADH + H+ (R00209, EC 1.2.1.104). Catalysed by pyruvate dehydrogenase E1 component subunit alpha: 113849317, 113857908, 113860732, 113868601; pyruvate dehydrogenase E1 component subunit beta: 113854439, 113861447, 113874253; dihydrolipoyl dehydrogenase: 113847044, 113847447, 113852947; pyruvate dehydrogenase E2 component (dihydrolipoyllysine-residue acetyltransferase): 113849572, 113869051, 113871205, 113872426, 113872537.
  Phenylacetothiohydroximate <=> Benzyl-desulfoglucosinolate. UDP-glucose + Phenylacetothiohydroximate <=> UDP + Desulfoglucotropeolin (R03213, EC 2.4.1.195). Catalysed by N-hydroxythioamide S-beta-glucosyltransferase: 113869779.
  Caffeate <=> Caffeoyl-CoA. ATP + Caffeate + CoA <=> AMP + Diphosphate + Caffeoyl-CoA (R01943, EC 6.2.1.12). Catalysed by 4-coumarate--CoA ligase: 113846296, 113854525, 113854607, 113855107, 113857045, 113858955, 113866053, 113867359, 113867369, 113868565, 113868705, 113874400.
  Caffeate <=> Ferulate. S-Adenosyl-L-methionine + Caffeate <=> S-Adenosyl-L-homocysteine + Ferulate (R03366, EC 2.1.1.68). Catalysed by caffeic acid 3-O-methyltransferase / acetylserotonin O-methyltransferase / flavone 3'-O-methyltransferase: 113848006, 113851065, 113861533, 113865423, 113874611.
  Ferulate <=> Feruloyl-CoA. ATP + Ferulate + CoA <=> AMP + Diphosphate + Feruloyl-CoA (R02194, EC 6.2.1.12). Catalysed by 4-coumarate--CoA ligase: 113846296, 113854525, 113854607, 113855107, 113857045, 113858955, 113866053, 113867359, 113867369, 113868565, 113868705, 113874400.
  5-Hydroxyferuloyl-CoA <=> 5-Hydroxyconiferaldehyde. 5-Hydroxyferuloyl-CoA + NADPH + H+ <=> 5-Hydroxyconiferaldehyde + CoA + NADP+ (R06569, EC 1.2.1.44). Catalysed by cinnamoyl-CoA reductase: 113853999, 113857169.
  5-Hydroxyconiferaldehyde <=> 5-Hydroxyconiferyl alcohol. 5-Hydroxyconiferaldehyde + NADPH + H+ <=> 5-Hydroxyconiferyl alcohol + NADP+ (R06570, EC 1.1.1.195). Catalysed by cinnamyl-alcohol dehydrogenase: 113846278, 113854592, 113870695, 113871073; cinnamyl-alcohol dehydrogenase: 113852441, 113858051, 113858566.
  5-Hydroxyconiferyl alcohol <=> Sinapyl alcohol. 5-Hydroxyconiferyl alcohol + S-Adenosyl-L-methionine <=> Sinapyl alcohol + S-Adenosyl-L-homocysteine (R06577, EC 2.1.1.68). Catalysed by caffeic acid 3-O-methyltransferase / acetylserotonin O-methyltransferase / flavone 3'-O-methyltransferase: 113848006, 113851065, 113861533, 113865423, 113874611.
  Sinapyl alcohol <=> Syringyl lignin (R03919, EC 1.11.1.7). Catalysed by peroxidase: 113845854, 113845944, 113845986, 113846238, 113846399, 113847326, 113847444, 113847505, 113847887, 113847968, 113848229, 113848977, 113849021, 113849534, 113849682, 113849697, 113849847, 113849848, 113849992, 113850261, 113851597, 113851598, 113853005, 113853018, 113853099, 113853138, 113853295, 113853843, 113855332, 113855560, 113856415, 113856526, 113857296, 113857572, 113857954, 113858801, 113859040, 113859195, 113859263, 113859598, 113859866, 113859953, 113860075, 113860911, 113861317, 113861401, 113862222, 113862280, 113862704, 113862712, 113865257, 113865353, 113865640, 113866575, 113867161, 113867321, 113867322, 113867892, 113868007, 113868167, 113868452, 113868648, 113868721, 113869101, 113869502, 113869864, 113869886, 113870239, 113870438, 113870794, 113871741, 113872557, 113873365, 113873424, 113873503, 113873552, 113873715, 113873734, 113874271, 113874280, 113874366, 113874698, 113874931, 113874932, 113874933, 113874934, 113874935; peroxiredoxin 6: 113860079.
  5-Hydroxyferuloyl-CoA <=> Sinapoyl-CoA. 5-Hydroxyferuloyl-CoA + S-Adenosyl-L-methionine <=> Sinapoyl-CoA + S-Adenosyl-L-homocysteine (R06578, EC 2.1.1.104). Catalysed by caffeoyl-CoA O-methyltransferase: 113853767, 113853769, 113853770, 113854674, 113854893, 113858672, 113858673, 113858674, 113860244, 113867367.
  Feruloyl-CoA <=> 6-Hydroxyferuloyl-CoA. Feruloyl-CoA + 2-Oxoglutarate + Oxygen <=> 6-Hydroxyferuloyl-CoA + Succinate + CO2 (R11549, EC 1.14.11.61). Catalysed by feruloyl-CoA 6-hydroxylase: 113854989, 113855375, 113856319.
  Scopoletin <=> Scopolin. UDP-glucose + Scopoletin <=> UDP + Scopolin (R03594, EC 2.4.1.128). Catalysed by scopoletin glucosyltransferase: 113859088, 113859096, 113859836, 113869709.
  Fraxetin <=> Sideretin. Fraxetin + [Reduced NADPH---hemoprotein reductase] + Oxygen <=> Sideretin + [Oxidized NADPH---hemoprotein reductase] + H2O (R12223, EC 1.14.14.164). Catalysed by fraxetin 5-hydroxylase: 113865890.
  Ferulate <=> 5-Hydroxyferulic acid. Ferulate + NADPH + H+ + Oxygen <=> 5-Hydroxyferulic acid + NADP+ + H2O (R07440, EC 1.14.13.-). Catalysed by ferulate-5-hydroxylase: 113858043, 113864871, 113869092.
  5-Hydroxyferulic acid <=> Sinapate. S-Adenosyl-L-methionine + 5-Hydroxyferulic acid <=> S-Adenosyl-L-homocysteine + Sinapate (R02379, EC 2.1.1.68). Catalysed by caffeic acid 3-O-methyltransferase / acetylserotonin O-methyltransferase / flavone 3'-O-methyltransferase: 113848006, 113851065, 113861533, 113865423, 113874611.
  Sinapate <=> Sinapoyl-CoA. ATP + Sinapate + CoA <=> AMP + Diphosphate + Sinapoyl-CoA (R02221, EC 6.2.1.12). Catalysed by 4-coumarate--CoA ligase: 113846296, 113854525, 113854607, 113855107, 113857045, 113858955, 113866053, 113867359, 113867369, 113868565, 113868705, 113874400.
  5-Hydroxyferulic acid <=> 5-Hydroxyferuloyl-CoA. 5-Hydroxyferulic acid + CoA + ATP <=> 5-Hydroxyferuloyl-CoA + AMP + Diphosphate (R06583, EC 6.2.1.12). Catalysed by 4-coumarate--CoA ligase: 113846296, 113854525, 113854607, 113855107, 113857045, 113858955, 113866053, 113867359, 113867369, 113868565, 113868705, 113874400.
  L-Tyrosine <=> 3,4-Dihydroxy-L-phenylalanine. Oxygen + 2 L-Tyrosine <=> 2 3,4-Dihydroxy-L-phenylalanine (R00031, EC 1.10.3.1). Catalysed by polyphenol oxidase: 113852069, 113857975, 113873457.
  3,4-Dihydroxy-L-phenylalanine <=> Dopamine. 3,4-Dihydroxy-L-phenylalanine <=> Dopamine + CO2 (R02080, EC 4.1.1.28). Catalysed by aromatic-L-amino-acid/L-tryptophan decarboxylase: 113851345, 113853237, 113861307.
  Dopamine <=> 3,4-Dihydroxyphenylacetaldehyde. Dopamine + H2O + Oxygen <=> 3,4-Dihydroxyphenylacetaldehyde + Ammonia + Hydrogen peroxide (R04300, EC 1.4.3.21). Catalysed by primary-amine oxidase: 113847759, 113847913, 113854094, 113858463, 113868749, 113868790, 113871841, 113872511, 113873683.
  L-Tyrosine <=> 3-(4-Hydroxyphenyl)pyruvate. L-Tyrosine + 2-Oxoglutarate <=> 3-(4-Hydroxyphenyl)pyruvate + L-Glutamate (R00734, EC 2.6.1.1, 2.6.1.5, 2.6.1.9). Catalysed by aspartate aminotransferase, chloroplastic: 113845856; tyrosine aminotransferase: 113865993; histidinol-phosphate aminotransferase: 113858407; aspartate aminotransferase, cytoplasmic: 113864525; aspartate aminotransferase, mitochondrial: 113850968, 113857951; bifunctional aspartate aminotransferase and glutamate/aspartate-prephenate aminotransferase: 113851376, 113872548.
  L-Tyrosine <=> Tyramine. L-Tyrosine <=> Tyramine + CO2 (R00736, EC 4.1.1.28). Catalysed by aromatic-L-amino-acid/L-tryptophan decarboxylase: 113851345, 113853237, 113861307.
  Caffeic aldehyde <=> Caffeoyl-CoA. Caffeic aldehyde + CoA + NADP+ <=> Caffeoyl-CoA + NADPH + H+ (R01941, EC 1.2.1.44). Catalysed by cinnamoyl-CoA reductase: 113853999, 113857169.
  Caffeic aldehyde <=> Caffeyl alcohol. Caffeic aldehyde + NADPH + H+ <=> Caffeyl alcohol + NADP+ (R06571, EC 1.1.1.195). Catalysed by cinnamyl-alcohol dehydrogenase: 113846278, 113854592, 113870695, 113871073.
  Caffeyl alcohol <=> Coniferyl alcohol. Caffeyl alcohol + S-Adenosyl-L-methionine <=> Coniferyl alcohol + S-Adenosyl-L-homocysteine (R06575, EC 2.1.1.68). Catalysed by caffeic acid 3-O-methyltransferase / acetylserotonin O-methyltransferase / flavone 3'-O-methyltransferase: 113848006, 113851065, 113861533, 113865423, 113874611.
  Coniferyl alcohol <=> Coniferin. UDP-glucose + Coniferyl alcohol <=> UDP + Coniferin (R02594, EC 2.4.1.111). Catalysed by coniferyl-alcohol glucosyltransferase: 113865122, 113870284.
  Coniferyl alcohol <=> Guaiacyl lignin (R02596, EC 1.11.1.7). Catalysed by peroxidase: 113845854, 113845944, 113845986, 113846238, 113846399, 113847326, 113847444, 113847505, 113847887, 113847968, 113848229, 113848977, 113849021, 113849534, 113849682, 113849697, 113849847, 113849848, 113849992, 113850261, 113851597, 113851598, 113853005, 113853018, 113853099, 113853138, 113853295, 113853843, 113855332, 113855560, 113856415, 113856526, 113857296, 113857572, 113857954, 113858801, 113859040, 113859195, 113859263, 113859598, 113859866, 113859953, 113860075, 113860911, 113861317, 113861401, 113862222, 113862280, 113862704, 113862712, 113865257, 113865353, 113865640, 113866575, 113867161, 113867321, 113867322, 113867892, 113868007, 113868167, 113868452, 113868648, 113868721, 113869101, 113869502, 113869864, 113869886, 113870239, 113870438, 113870794, 113871741, 113872557, 113873365, 113873424, 113873503, 113873552, 113873715, 113873734, 113874271, 113874280, 113874366, 113874698, 113874931, 113874932, 113874933, 113874934, 113874935; peroxiredoxin 6: 113860079.
  Coniferyl alcohol <=> 5-Hydroxyconiferyl alcohol. Coniferyl alcohol + NADPH + H+ + Oxygen <=> 5-Hydroxyconiferyl alcohol + NADP+ + H2O (R06573, EC 1.14.13.-). Catalysed by ferulate-5-hydroxylase: 113858043, 113864871, 113869092.
  Caffeic aldehyde <=> Coniferyl aldehyde. Caffeic aldehyde + S-Adenosyl-L-methionine <=> Coniferyl aldehyde + S-Adenosyl-L-homocysteine (R06574, EC 2.1.1.68). Catalysed by caffeic acid 3-O-methyltransferase / acetylserotonin O-methyltransferase / flavone 3'-O-methyltransferase: 113848006, 113851065, 113861533, 113865423, 113874611.
  Coniferyl aldehyde <=> Ferulate. Coniferyl aldehyde + H2O + NAD+ <=> Ferulate + NADH + H+ (R05700, EC 1.2.1.68). Catalysed by coniferyl-aldehyde dehydrogenase: 113853823, 113853824, 113866797, 113867327, 113867879.
  Coniferyl aldehyde <=> Ferulate. Coniferyl aldehyde + H2O + NADP+ <=> Ferulate + NADPH + H+ (R05701, EC 1.2.1.68). Catalysed by coniferyl-aldehyde dehydrogenase: 113853823, 113853824, 113866797, 113867327, 113867879.
  4-Coumaryl alcohol <=> 4-Hydroxycinnamyl alcohol 4-D-glucoside. UDP-glucose + 4-Coumaryl alcohol <=> UDP + 4-Hydroxycinnamyl alcohol 4-D-glucoside (R04005, EC 2.4.1.111). Catalysed by coniferyl-alcohol glucosyltransferase: 113865122, 113870284.
  4-Coumaryl alcohol <=> p-Hydroxyphenyl lignin (R04007, EC 1.11.1.7). Catalysed by peroxidase: 113845854, 113845944, 113845986, 113846238, 113846399, 113847326, 113847444, 113847505, 113847887, 113847968, 113848229, 113848977, 113849021, 113849534, 113849682, 113849697, 113849847, 113849848, 113849992, 113850261, 113851597, 113851598, 113853005, 113853018, 113853099, 113853138, 113853295, 113853843, 113855332, 113855560, 113856415, 113856526, 113857296, 113857572, 113857954, 113858801, 113859040, 113859195, 113859263, 113859598, 113859866, 113859953, 113860075, 113860911, 113861317, 113861401, 113862222, 113862280, 113862704, 113862712, 113865257, 113865353, 113865640, 113866575, 113867161, 113867321, 113867322, 113867892, 113868007, 113868167, 113868452, 113868648, 113868721, 113869101, 113869502, 113869864, 113869886, 113870239, 113870438, 113870794, 113871741, 113872557, 113873365, 113873424, 113873503, 113873552, 113873715, 113873734, 113874271, 113874280, 113874366, 113874698, 113874931, 113874932, 113874933, 113874934, 113874935; peroxiredoxin 6: 113860079.
  5-O-Caffeoylshikimic acid <=> Caffeate. 5-O-Caffeoylshikimic acid + H2O <=> Caffeate + Shikimate (R10701, EC 3.1.1.-). Catalysed by caffeoylshikimate esterase: 113845914, 113863761, 113866783, 113867145, 113871901, 113872599, 113872639, 113873820.
  Sinapoyl aldehyde <=> Sinapoyl-CoA. Sinapoyl aldehyde + CoA + NADP+ <=> Sinapoyl-CoA + NADPH + H+ (R02220, EC 1.2.1.44). Catalysed by cinnamoyl-CoA reductase: 113853999, 113857169.
  Sinapoyl aldehyde <=> Sinapate. Sinapoyl aldehyde + NAD+ + H2O <=> Sinapate + NADH + H+ (R07441, EC 1.2.1.68). Catalysed by coniferyl-aldehyde dehydrogenase: 113853823, 113853824, 113866797, 113867327, 113867879.
  Sinapoyl aldehyde <=> Sinapate. Sinapoyl aldehyde + NADP+ + H2O <=> Sinapate + NADPH + H+ (R07442, EC 1.2.1.68). Catalysed by coniferyl-aldehyde dehydrogenase: 113853823, 113853824, 113866797, 113867327, 113867879.
  Geranylgeranyl diphosphate <=> Phytyl diphosphate. Geranylgeranyl diphosphate + 3 H+ + 3 NADPH <=> Phytyl diphosphate + 3 NADP+ (R02063, EC 1.3.1.83). Catalysed by geranylgeranyl diphosphate/geranylgeranyl-bacteriochlorophyllide a reductase: 113846755, 113847511.
  Geranylgeranyl diphosphate <=> all-trans-Nonaprenyl diphosphate. Geranylgeranyl diphosphate + 5 Isopentenyl diphosphate <=> all-trans-Nonaprenyl diphosphate + 5 Diphosphate (R09251, EC 2.5.1.85). Catalysed by all-trans-nonaprenyl-diphosphate synthase: 113853731.
  Geranylgeranyl diphosphate <=> (E,E)-Geranyllinalool. Geranylgeranyl diphosphate + H2O <=> (E,E)-Geranyllinalool + Diphosphate (R10533, EC 4.2.3.144). Catalysed by geranyllinalool synthase: 113852067, 113859895.
  (E,E)-Geranyllinalool <=> (E,E)-4,8,12-Trimethyltrideca-1,3,7,11-tetraene. (E,E)-Geranyllinalool + [Reduced NADPH---hemoprotein reductase] + Oxygen <=> (E,E)-4,8,12-Trimethyltrideca-1,3,7,11-tetraene + But-3-en-2-one + [Oxidized NADPH---hemoprotein reductase] + 2 H2O (R10562, EC 1.14.14.58). Catalysed by trimethyltridecatetraene/dimethylnonatriene synthase: 113849582.
  ent-7alpha-Hydroxykaur-16-en-19-oic acid <=> 6beta,7beta-Dihydroxykaurenoic acid. ent-7alpha-Hydroxykaur-16-en-19-oic acid + [Reduced NADPH---hemoprotein reductase] + Oxygen <=> 6beta,7beta-Dihydroxykaurenoic acid + [Oxidized NADPH---hemoprotein reductase] + H2O (R06296, EC 1.14.14.107). Catalysed by ent-kaurenoic acid monooxygenase: 113848895, 113852227, 113859968, 113869803, 113874179.
  all-trans-Neurosporene <=> beta-Zeacarotene (R04801, EC 5.5.1.19). Catalysed by lycopene beta-cyclase: 113861277.
  Dimethylallyl diphosphate <=> tRNA containing 6-isopentenyladenosine. Dimethylallyl diphosphate + tRNA adenine <=> Diphosphate + tRNA containing 6-isopentenyladenosine (R01122, EC 2.5.1.75). Catalysed by tRNA dimethylallyltransferase: 113854701, 113858491.
  cis-Zeatin <=> O-beta-D-Glucopyranosyl-cis-zeatin. UDP-glucose + cis-Zeatin <=> UDP + O-beta-D-Glucopyranosyl-cis-zeatin (R07260, EC 2.4.1.215). Catalysed by cis-zeatin O-glucosyltransferase: 113860875, 113871431, 113873633, 113873690.
  Dimethylallyl diphosphate <=> N6-(delta2-Isopentenyl)-adenosine 5'-monophosphate. Dimethylallyl diphosphate + AMP <=> Diphosphate + N6-(delta2-Isopentenyl)-adenosine 5'-monophosphate (R04038, EC 2.5.1.27). Catalysed by adenylate dimethylallyltransferase (cytokinin synthase): 113852975, 113862126, 113870345, 113873555, 113873643, 113874653.
  N6-(delta2-Isopentenyl)-adenosine 5'-monophosphate <=> trans-Zeatin riboside monophosphate. N6-(delta2-Isopentenyl)-adenosine 5'-monophosphate + [Reduced NADPH---hemoprotein reductase] + Oxygen <=> trans-Zeatin riboside monophosphate + [Oxidized NADPH---hemoprotein reductase] + H2O (R08055). Catalysed by cytokinin trans-hydroxylase: 113863569, 113868068.
  Dihydrozeatin <=> Dihydrozeatin-O-glucoside. Dihydrozeatin + UDP-glucose <=> Dihydrozeatin-O-glucoside + UDP (R08076, EC 2.4.1.-). Catalysed by UDP-glucosyltransferase 73C: 113860705, 113860706, 113860837, 113861389, 113863238, 113863319, 113870855, 113870858, 113872389.
  N6-(Delta2-Isopentenyl)-adenine <=> Adenine. N6-(Delta2-Isopentenyl)-adenine + H2O + Acceptor <=> Adenine + 3-Methyl-2-butenal + Reduced acceptor (R05708, EC 1.5.99.12). Catalysed by cytokinin dehydrogenase: 113846270, 113848196, 113852993, 113863018, 113864799, 113865109, 113865371, 113866235, 113874330, 113874738.
  Dimethylallyl diphosphate <=> Isopentenyladenosine-5'-triphosphate. Dimethylallyl diphosphate + ATP <=> Isopentenyladenosine-5'-triphosphate + Diphosphate (R08051, EC 2.5.1.112). Catalysed by adenylate dimethylallyltransferase (cytokinin synthase): 113852975, 113862126, 113870345, 113873555, 113873643, 113874653.
  Isopentenyladenosine-5'-triphosphate <=> trans-Zeatin riboside triphosphate. Isopentenyladenosine-5'-triphosphate + [Reduced NADPH---hemoprotein reductase] + Oxygen <=> trans-Zeatin riboside triphosphate + [Oxidized NADPH---hemoprotein reductase] + H2O (R08053). Catalysed by cytokinin trans-hydroxylase: 113863569, 113868068.
  Dimethylallyl diphosphate <=> Isoprene. Dimethylallyl diphosphate <=> Isoprene + Diphosphate (R08199, EC 4.2.3.27). Catalysed by isoprene synthase: 113849434, 113859711, 113859712, 113870923.
  Dimethylallyl diphosphate <=> 1-Hydroxy-2-methyl-2-butenyl 4-diphosphate. Dimethylallyl diphosphate + 2 Oxidized ferredoxin + H2O <=> 1-Hydroxy-2-methyl-2-butenyl 4-diphosphate + 2 Reduced ferredoxin + 2 H+ (R08210, EC 1.17.7.4). Catalysed by 4-hydroxy-3-methylbut-2-en-1-yl diphosphate reductase: 113865887.
  Menaquinone <=> Menaquinol. Menaquinone + H+ + NADH <=> Menaquinol + NAD+ (R02964, EC 1.6.5.2). Catalysed by NAD(P)H dehydrogenase (quinone): 113846727, 113854278, 113857725, 113864732, 113864944, 113865881, 113868669, 113869052.
  Phylloquinol <=> Phylloquinone. Phylloquinone + NADH + H+ <=> Phylloquinol + NAD+ (R03816, EC 1.6.5.2). Catalysed by NAD(P)H dehydrogenase (quinone): 113846727, 113854278, 113857725, 113864732, 113864944, 113865881, 113868669, 113869052.
  L-Glutamate <=> 2-Oxoglutarate. 2 L-Glutamate + NAD+ <=> L-Glutamine + 2-Oxoglutarate + NADH + H+ (R00093, EC 1.4.1.14). Catalysed by glutamate synthase (NADH): 113850812.
  2-Oxoglutarate <=> Succinyl-CoA. 2-Oxoglutarate + CoA + NAD+ <=> Succinyl-CoA + CO2 + NADH + H+ (R08549, EC 1.2.1.105). Catalysed by 2-oxoglutarate dehydrogenase E1 component: 113862044, 113871489; dihydrolipoyl dehydrogenase: 113847044, 113847447, 113852947; 2-oxoglutarate dehydrogenase E2 component (dihydrolipoamide succinyltransferase): 113846339.
  L-Glutamate <=> L-Glutamyl 5-phosphate. ATP + L-Glutamate <=> ADP + L-Glutamyl 5-phosphate (R00239, EC 2.7.2.11). Catalysed by delta-1-pyrroline-5-carboxylate synthetase: 113850349, 113851444, 113860934.
  L-Glutamate <=> N-Acetyl-L-glutamate. Acetyl-CoA + L-Glutamate <=> CoA + N-Acetyl-L-glutamate (R00259, EC 2.3.1.1). Catalysed by glutamate N-acetyltransferase / amino-acid N-acetyltransferase: 113872349; amino-acid N-acetyltransferase: 113858578, 113869411.
  N-Acetyl-L-glutamate <=> N-Acetyl-L-glutamate 5-phosphate. ATP + N-Acetyl-L-glutamate <=> ADP + N-Acetyl-L-glutamate 5-phosphate (R02649, EC 2.7.2.8). Catalysed by acetylglutamate kinase: 113846857, 113870788.
  Uroporphyrinogen I <=> Coproporphyrinogen I. Uroporphyrinogen I <=> Coproporphyrinogen I + 4 CO2 (R04972, EC 4.1.1.37). Catalysed by uroporphyrinogen decarboxylase: 113849670, 113854608.
  Coproporphyrinogen III <=> Coproporphyrin III. Coproporphyrinogen III + 3 Oxygen <=> Coproporphyrin III + 3 Hydrogen peroxide (R04178, EC 1.3.3.15). Catalysed by protoporphyrinogen/coproporphyrinogen III oxidase: 113862808, 113872076.
  Protoporphyrin <=> Magnesium protoporphyrin. ATP + Protoporphyrin + Magnesium cation + H2O <=> ADP + Orthophosphate + Magnesium protoporphyrin + 2 H+ (R03877, EC 6.6.1.1). Catalysed by magnesium chelatase subunit H: 113860600; magnesium chelatase subunit D: 113870006; magnesium chelatase subunit I: 113857432, 113865820.
  Magnesium protoporphyrin <=> Magnesium protoporphyrin monomethyl ester. S-Adenosyl-L-methionine + Magnesium protoporphyrin <=> S-Adenosyl-L-homocysteine + Magnesium protoporphyrin monomethyl ester (R04237, EC 2.1.1.11). Catalysed by magnesium-protoporphyrin O-methyltransferase: 113854464.
  Magnesium protoporphyrin monomethyl ester <=> 13(1)-Hydroxy-magnesium-protoporphyrin IX 13-monomethyl ester. Magnesium protoporphyrin monomethyl ester + NADPH + H+ + Oxygen <=> 13(1)-Hydroxy-magnesium-protoporphyrin IX 13-monomethyl ester + NADP+ + H2O (R06265, EC 1.14.13.81). Catalysed by magnesium-protoporphyrin IX monomethyl ester (oxidative) cyclase: 113860587.
  13(1)-Hydroxy-magnesium-protoporphyrin IX 13-monomethyl ester <=> 13(1)-Oxo-magnesium-protoporphyrin IX 13-monomethyl ester. 13(1)-Hydroxy-magnesium-protoporphyrin IX 13-monomethyl ester + NADPH + H+ + Oxygen <=> 13(1)-Oxo-magnesium-protoporphyrin IX 13-monomethyl ester + NADP+ + 2 H2O (R06266, EC 1.14.13.81). Catalysed by magnesium-protoporphyrin IX monomethyl ester (oxidative) cyclase: 113860587.
  13(1)-Oxo-magnesium-protoporphyrin IX 13-monomethyl ester <=> Divinylprotochlorophyllide. 13(1)-Oxo-magnesium-protoporphyrin IX 13-monomethyl ester + NADPH + H+ + Oxygen <=> Divinylprotochlorophyllide + NADP+ + 2 H2O (R06267, EC 1.14.13.81). Catalysed by magnesium-protoporphyrin IX monomethyl ester (oxidative) cyclase: 113860587.
  Heme <=> Heme O. Heme + H2O + trans,trans-Farnesyl diphosphate <=> Heme O + Diphosphate (R07411, EC 2.5.1.141). Catalysed by heme o synthase: 113872669.
  Heme O <=> Heme A. Heme O + H2O + 2 Acceptor <=> Heme A + 2 Reduced acceptor (R07412, EC 1.17.99.9). Catalysed by heme a synthase: 113854099.
  Heme <=> Biliverdin. Heme + 6 Reduced ferredoxin + 3 Oxygen + 6 H+ <=> Biliverdin + Fe2+ + CO + 6 Oxidized ferredoxin + 3 H2O (R11579, EC 1.14.15.20). Catalysed by heme oxygenase (biliverdin-producing, ferredoxin): 113846159.
  3-Phospho-D-glycerate <=> 3-Phospho-D-glyceroyl phosphate. ATP + 3-Phospho-D-glycerate <=> ADP + 3-Phospho-D-glyceroyl phosphate (R01512, EC 2.7.2.3). Catalysed by phosphoglycerate kinase: 113853602, 113853949, 113867126.
  3-Phospho-D-glycerate <=> 3-Phosphonooxypyruvate. 3-Phospho-D-glycerate + NAD+ <=> 3-Phosphonooxypyruvate + NADH + H+ (R01513, EC 1.1.1.95). Catalysed by D-3-phosphoglycerate dehydrogenase / 2-oxoglutarate reductase: 113857133, 113870748.
  L-Serine <=> Pyruvate. L-Serine <=> Pyruvate + Ammonia (R00220, EC 4.3.1.19). Catalysed by threonine dehydratase: 113872586.
  L-Serine <=> O-Phospho-L-serine. O-Phospho-L-serine + H2O <=> L-Serine + Orthophosphate (R00582, EC 3.1.3.3). Catalysed by phosphoserine phosphatase: 113852797.
  O-Phospho-L-serine <=> 3-Phosphonooxypyruvate. O-Phospho-L-serine + 2-Oxoglutarate <=> 3-Phosphonooxypyruvate + L-Glutamate (R04173, EC 2.6.1.52). Catalysed by phosphoserine aminotransferase: 113859186, 113869202.
  L-Cystathionine <=> L-Homocysteine. L-Cystathionine + H2O <=> L-Homocysteine + Ammonia + Pyruvate (R01286, EC 4.4.1.13). Catalysed by cysteine-S-conjugate beta-lyase: 113861844.
  2-(2'-Methylthio)ethylmalic acid <=> 3-(2'-Methylthio)ethylmalic acid (R08620, EC 4.2.1.170). Catalysed by 3-isopropylmalate/(R)-2-methylmalate dehydratase large subunit: 113871033, 113873489.
  2-Oxo-5-methylthiopentanoic acid <=> Homomethionine. 2-Oxo-5-methylthiopentanoic acid + L-Amino acid <=> Homomethionine + 2-Oxo acid (R08622, EC 2.6.1.-). Catalysed by branched-chain amino acid aminotransferase: 113858401, 113858581, 113859927, 113865197, 113868885.
  4-Methylthiobutylthiohydroximate <=> 3-Methylthiopropyl-desulfoglucosinolate. 4-Methylthiobutylthiohydroximate + UDP-glucose <=> 3-Methylthiopropyl-desulfoglucosinolate + UDP (R08668, EC 2.4.1.195). Catalysed by N-hydroxythioamide S-beta-glucosyltransferase: 113869779.
  L-Homocysteine <=> L-Methionine. 5-Methyltetrahydropteroyltri-L-glutamate + L-Homocysteine <=> Tetrahydropteroyltri-L-glutamate + L-Methionine (R04405, EC 2.1.1.14). Catalysed by 5-methyltetrahydropteroyltriglutamate--homocysteine methyltransferase: 113855581, 113860908, 113867031.
  L-Homocysteine <=> L-Methionine. S-Methyl-L-methionine + L-Homocysteine <=> 2 L-Methionine (R11063, EC 2.1.1.10). Catalysed by homocysteine S-methyltransferase: 113861833, 113869761, 113872926.
  2-Phospho-D-glycerate <=> Phosphoenolpyruvate. 2-Phospho-D-glycerate <=> Phosphoenolpyruvate + H2O (R00658, EC 4.2.1.11). Catalysed by enolase 1/2/3: 113846795, 113850980, 113861477, 113867142.
  2-Phospho-D-glycerate <=> 3-Phospho-D-glycerate (R01518, EC 5.4.2.11, 5.4.2.12). Catalysed by 2,3-bisphosphoglycerate-dependent phosphoglycerate mutase: 113846985, 113848116, 113871564; 2,3-bisphosphoglycerate-independent phosphoglycerate mutase: 113853304; 2,3-bisphosphoglycerate-dependent phosphoglycerate mutase: 113858210, 113858633.
  Ammonia <=> L-Glutamine. L-Glutamine + H2O <=> L-Glutamate + Ammonia (R00256, EC 6.3.5.5). Catalysed by carbamoyl-phosphate synthase large subunit: 113853936; carbamoyl-phosphate synthase small subunit: 113869693.
  L-Proline <=> (S)-1-Pyrroline-5-carboxylate. L-Proline + NAD+ <=> (S)-1-Pyrroline-5-carboxylate + NADH + H+ (R01248, EC 1.5.1.2). Catalysed by pyrroline-5-carboxylate reductase: 113862953.
  L-Proline <=> (S)-1-Pyrroline-5-carboxylate. L-Proline + NADP+ <=> (S)-1-Pyrroline-5-carboxylate + NADPH + H+ (R01251, EC 1.5.1.2). Catalysed by pyrroline-5-carboxylate reductase: 113862953.
  L-Proline <=> (S)-1-Pyrroline-5-carboxylate. L-Proline + Quinone <=> (S)-1-Pyrroline-5-carboxylate + Hydroquinone (R01253, EC 1.5.5.2). Catalysed by proline dehydrogenase: 113860757, 113867618.
  ATP + Glycerol <=> ADP + sn-Glycerol 3-phosphate (R00847, EC 2.7.1.30). Catalysed by glycerol kinase: 113857149.
  Links sn-Glycerol 3-phosphate and Glycerol. sn-Glycerol 3-phosphate + H2O <=> Glycerol + Orthophosphate (R00841, EC 3.1.3.21). Catalysed by (DL)-glycerol-3-phosphatase: 113846633.
  ADP <=> ATP. ATP + H2O <=> ADP + Orthophosphate (R00086, EC 3.6.1.15, 3.6.1.5). Catalysed by apyrase: 113857165, 113868415; nucleoside-triphosphatase: 113869569; apyrase: 113861190, 113861191, 113861192, 113866914.
  Links 1-Acylglycerol and Glycerol. 1-Acylglycerol + H2O <=> Glycerol + Fatty acid (R01351, EC 3.1.1.23). Catalysed by acylglycerol lipase: 113853622, 113858637, 113867916, 113869455.
  Links D-Glyceraldehyde and D-Glycerate. D-Glyceraldehyde + NAD+ + H2O <=> D-Glycerate + NADH + H+ (R01752, EC 1.2.1.3). Catalysed by aldehyde dehydrogenase (NAD+): 113846165, 113849627, 113852533, 113853137, 113854044, 113857715, 113858445, 113865157, 113868887; aldehyde dehydrogenase family 7 member A1: 113866383.
  Links Triacylglycerol and 1,2-Diacyl-sn-glycerol. Triacylglycerol + H2O <=> 1,2-Diacyl-sn-glycerol + Fatty acid (R02250, EC 3.1.1.3). Catalysed by TAG lipase / steryl ester hydrolase / phospholipase A2 / LPA acyltransferase: 113861516, 113873028.
  1,2-Diacyl-sn-glycerol <=> Phosphatidate. Phosphatidate + H2O <=> 1,2-Diacyl-sn-glycerol + Orthophosphate (R02239, EC 3.1.3.4). Catalysed by phosphatidate phosphatase LPIN: 113864436, 113871027; diacylglycerol diphosphate phosphatase / phosphatidate phosphatase: 113851209, 113863930, 113869075, 113872400, 113872411.
  Phosphatidylserine <=> Phosphatidylethanolamine. Phosphatidylserine <=> Phosphatidylethanolamine + CO2 (R02055, EC 4.1.1.65). Catalysed by phosphatidylserine decarboxylase: 113868431, 113870368.
  Phosphatidylethanolamine <=> Phosphatidate. Phosphatidylethanolamine + H2O <=> Ethanolamine + Phosphatidate (R02051, EC 3.1.4.4). Catalysed by phospholipase D3/4: 113866229.
  Phosphatidate <=> CDP-diacylglycerol. CTP + Phosphatidate <=> Diphosphate + CDP-diacylglycerol (R01799, EC 2.7.7.41). Catalysed by phosphatidate cytidylyltransferase: 113846158, 113849203, 113873722.
  Phosphatidylcholine <=> Phosphatidate. Phosphatidylcholine + H2O <=> Phosphatidate + Choline (R01310, EC 3.1.4.4). Catalysed by phospholipase D3/4: 113866229.
  Phosphatidate <=> 1-Acyl-sn-glycerol 3-phosphate. Phosphatidate + CoA <=> 1-Acyl-sn-glycerol 3-phosphate + Acyl-CoA (R02241, EC 2.3.1.51). Catalysed by 1-acyl-sn-glycerol-3-phosphate acyltransferase: 113868128; lysocardiolipin and lysophospholipid acyltransferase: 113846388, 113865420; lysophospholipid acyltransferase: 113849158; lysophosphatidic acid acyltransferase / lysophosphatidylinositol acyltransferase: 113855975, 113863557, 113872273; TAG lipase / steryl ester hydrolase / phospholipase A2 / LPA acyltransferase: 113861516, 113873028.
  Phosphatidylcholine <=> 1,2-Diacyl-sn-glycerol. Phosphatidylcholine + H2O <=> 1,2-Diacyl-sn-glycerol + Choline phosphate (R01312, EC 3.1.4.3). Catalysed by phospholipase C: 113849430, 113850657, 113851472, 113852855, 113856737.
  1,2-Diacyl-sn-glycerol <=> Phosphatidate. ATP + 1,2-Diacyl-sn-glycerol <=> ADP + Phosphatidate (R02240, EC 2.7.1.107). Catalysed by diacylglycerol kinase (ATP): 113846266, 113853643, 113855174, 113858036, 113865273, 113873368, 113874938.
  Links 1,2-Diacyl-sn-glycerol and Triacylglycerol. Phospholipid + 1,2-Diacyl-sn-glycerol <=> Lysophospholipid + Triacylglycerol (R05333, EC 2.3.1.158). Catalysed by phospholipid:diacylglycerol acyltransferase: 113846357, 113849576, 113860043.
